Pathway: Metabolic pathways - Pleurodeles waltl (Iberian ribbed newt) (part 5 of 12)
KEGG pathway pwl01100
Organism: Pleurodeles waltl (Iberian ribbed newt) (Eukaryotes > Animals > Amphibians > Caudata)
The steps and any description are KEGG's general ones. This genome's genes are matched to them by orthology.

## Photorespiration (module M00532, partly present)
(5) From the product of step 3: Glyoxylate + L-Glutamate <=> 2-Oxoglutarate + Glycine. Glycine + 2-Oxoglutarate <=> Glyoxylate + L-Glutamate (R00372, EC 2.6.1.44). Catalysed by alanine-glyoxylate transaminase / (R)-3-amino-2-methylpropionate-pyruvate transaminase: AGXT2 (138282830); alanine-glyoxylate transaminase / serine-glyoxylate transaminase / serine-pyruvate transaminase: AGXT (138265712).
* Alternative to step 5: Glyoxylate <=> Glycine. L-Alanine + Glyoxylate <=> Pyruvate + Glycine (R00369, EC 2.6.1.44). Catalysed by alanine-glyoxylate transaminase / (R)-3-amino-2-methylpropionate-pyruvate transaminase: AGXT2; alanine-glyoxylate transaminase / serine-glyoxylate transaminase / serine-pyruvate transaminase: AGXT.
(6) Glycine <=> L-Serine. Reaction R00945 (SHMT1, SHMT2), as in step 1 of module M00141.
(7) L-Serine + Glyoxylate <=> Hydroxypyruvate + Glycine (R00588, EC 2.6.1.45). Catalysed by alanine-glyoxylate transaminase / serine-glyoxylate transaminase / serine-pyruvate transaminase: AGXT.
(8) Hydroxypyruvate <=> D-Glycerate. D-Glycerate + NAD+ <=> Hydroxypyruvate + NADH + H+ (R01388, EC 1.1.1.81). Catalysed by glyoxylate/hydroxypyruvate reductase: GRHPR (138299359), 138299367. Alternatively: D-Glycerate + NADP+ <=> Hydroxypyruvate + NADPH + H+ (R01392, EC 1.1.1.79, 1.1.1.81). Catalysed by glyoxylate/hydroxypyruvate reductase: GRHPR, 138299367.
(9) D-Glycerate <=> 3-Phospho-D-glycerate. Reaction R01514. No gene is listed for this step.
(10) From the product of step 7: Glycine <=> Ammonia. Reaction R01221 (GLDC, DLD, AMT, GCSH), as in step 4 of module M00621.

## De novo purine biosynthesis, PRPP + glutamine => IMP (module M00048, partly present)
(1) 5-Phospho-alpha-D-ribose 1-diphosphate + L-Glutamine <=> 5-Phosphoribosylamine. 5-Phosphoribosylamine + Diphosphate + L-Glutamate <=> L-Glutamine + 5-Phospho-alpha-D-ribose 1-diphosphate + H2O (R01072, EC 2.4.2.14). Catalysed by amidophosphoribosyltransferase: PPAT (138246317).
(2) 5-Phosphoribosylamine <=> 5'-Phosphoribosylglycinamide. ATP + 5-Phosphoribosylamine + Glycine <=> ADP + Orthophosphate + 5'-Phosphoribosylglycinamide (R04144, EC 6.3.4.13). Catalysed by phosphoribosylamine--glycine ligase / phosphoribosylglycinamide formyltransferase / phosphoribosylformylglycinamidine cyclo-ligase: 138248680, 138249601.
(3) 5'-Phosphoribosylglycinamide <=> 5'-Phosphoribosyl-N-formylglycinamide. 10-Formyltetrahydrofolate + 5'-Phosphoribosylglycinamide <=> Tetrahydrofolate + 5'-Phosphoribosyl-N-formylglycinamide (R04325, EC 2.1.2.2). Catalysed by phosphoribosylamine--glycine ligase / phosphoribosylglycinamide formyltransferase / phosphoribosylformylglycinamidine cyclo-ligase: 138248680, 138249601.
(4) 5'-Phosphoribosyl-N-formylglycinamide <=> 2-(Formamido)-N1-(5'-phosphoribosyl)acetamidine. ATP + 5'-Phosphoribosyl-N-formylglycinamide + L-Glutamine + H2O <=> ADP + Orthophosphate + 2-(Formamido)-N1-(5'-phosphoribosyl)acetamidine + L-Glutamate (R04463, EC 6.3.5.3). Catalysed by phosphoribosylformylglycinamidine synthase: PFAS (138304331).
(5) 2-(Formamido)-N1-(5'-phosphoribosyl)acetamidine <=> Aminoimidazole ribotide. ATP + 2-(Formamido)-N1-(5'-phosphoribosyl)acetamidine <=> ADP + Orthophosphate + Aminoimidazole ribotide (R04208, EC 6.3.3.1). Catalysed by phosphoribosylamine--glycine ligase / phosphoribosylglycinamide formyltransferase / phosphoribosylformylglycinamidine cyclo-ligase: 138248680, 138249601.
(6) Aminoimidazole ribotide <=> 5-Carboxyamino-1-(5-phospho-D-ribosyl)imidazole. Reaction R07404. No gene is listed for this step.
(7) 5-Carboxyamino-1-(5-phospho-D-ribosyl)imidazole <=> 1-(5-Phospho-D-ribosyl)-5-amino-4-imidazolecarboxylate. Reaction R07405. No gene is listed for this step.
(8) 1-(5-Phospho-D-ribosyl)-5-amino-4-imidazolecarboxylate <=> 1-(5'-Phosphoribosyl)-5-amino-4-(N-succinocarboxamide)-imidazole. Reaction R04591. No gene is listed for this step.
(9) 1-(5'-Phosphoribosyl)-5-amino-4-(N-succinocarboxamide)-imidazole <=> 1-(5'-Phosphoribosyl)-5-amino-4-imidazolecarboxamide. 1-(5'-Phosphoribosyl)-5-amino-4-(N-succinocarboxamide)-imidazole <=> Fumarate + 1-(5'-Phosphoribosyl)-5-amino-4-imidazolecarboxamide (R04559, EC 4.3.2.2). Catalysed by adenylosuccinate lyase: ADSL.
(10) 1-(5'-Phosphoribosyl)-5-amino-4-imidazolecarboxamide <=> 1-(5'-Phosphoribosyl)-5-formamido-4-imidazolecarboxamide. 10-Formyltetrahydrofolate + 1-(5'-Phosphoribosyl)-5-amino-4-imidazolecarboxamide <=> Tetrahydrofolate + 1-(5'-Phosphoribosyl)-5-formamido-4-imidazolecarboxamide (R04560, EC 2.1.2.3). Catalysed by phosphoribosylaminoimidazolecarboxamide formyltransferase / IMP cyclohydrolase: ATIC (138285554).
(11) 1-(5'-Phosphoribosyl)-5-formamido-4-imidazolecarboxamide <=> IMP. IMP + H2O <=> 1-(5'-Phosphoribosyl)-5-formamido-4-imidazolecarboxamide (R01127, EC 3.5.4.10). Catalysed by phosphoribosylaminoimidazolecarboxamide formyltransferase / IMP cyclohydrolase: ATIC.

## Methionine salvage pathway (module M00034, partly present)
(1) L-Methionine <=> S-Adenosyl-L-methionine. Orthophosphate + Diphosphate + S-Adenosyl-L-methionine <=> ATP + L-Methionine + H2O (R00177, EC 2.5.1.6). Catalysed by S-adenosylmethionine synthetase: MAT2B (138245625), MAT2A (138266045), 138300926.
(2) S-Adenosyl-L-methionine <=> S-Adenosylmethioninamine. S-Adenosyl-L-methionine + H+ <=> S-Adenosylmethioninamine + CO2 (R00178, EC 4.1.1.50). Catalysed by S-adenosylmethionine decarboxylase: AMD1 (138295953).
(3) S-Adenosylmethioninamine <=> 5'-Methylthioadenosine. S-Adenosylmethioninamine + Putrescine <=> 5'-Methylthioadenosine + Spermidine (R01920, EC 2.5.1.16). Catalysed by spermidine synthase: SRM (138301108).
(4) 5'-Methylthioadenosine <=> 5-Methylthio-D-ribose. Reaction R01401. No gene is listed for this step.
(5) 5-Methylthio-D-ribose <=> S-Methyl-5-thio-D-ribose 1-phosphate. Reaction R04143. No gene is listed for this step.
* Alternative to steps 4-5: 5'-Methylthioadenosine <=> S-Methyl-5-thio-D-ribose 1-phosphate. 5'-Methylthioadenosine + Orthophosphate <=> Adenine + S-Methyl-5-thio-D-ribose 1-phosphate (R01402, EC 2.4.2.28). Catalysed by 5'-methylthioadenosine phosphorylase: MTAP (138300687).
(6) S-Methyl-5-thio-D-ribose 1-phosphate <=> S-Methyl-5-thio-D-ribulose 1-phosphate (R04420, EC 5.3.1.23). Catalysed by methylthioribose-1-phosphate isomerase: MRI1 (138292077).
(7) S-Methyl-5-thio-D-ribulose 1-phosphate <=> 2,3-Diketo-5-methylthiopentyl-1-phosphate. S-Methyl-5-thio-D-ribulose 1-phosphate <=> 2,3-Diketo-5-methylthiopentyl-1-phosphate + H2O (R07392, EC 4.2.1.109). Catalysed by methylthioribulose-1-phosphate dehydratase: APIP (138283772).
(8) 2,3-Diketo-5-methylthiopentyl-1-phosphate <=> 2-Hydroxy-3-keto-5-methylthiopentenyl-1-phosphate. Reaction R07393. No gene is listed for this step.
(9) 2-Hydroxy-3-keto-5-methylthiopentenyl-1-phosphate <=> 1,2-Dihydroxy-5-(methylthio)pent-1-en-3-one. Reaction R07394. No gene is listed for this step.
(10) 1,2-Dihydroxy-5-(methylthio)pent-1-en-3-one <=> 4-Methylthio-2-oxobutanoic acid. Reaction R07364. No gene is listed for this step.
(11) 4-Methylthio-2-oxobutanoic acid <=> L-Methionine. 4-Methylthio-2-oxobutanoic acid + L-Glutamate <=> L-Methionine + 2-Oxoglutarate (R07396, EC 2.6.1.5). Catalysed by tyrosine aminotransferase: TAT (138268062).

## GPI-anchor biosynthesis, core oligosaccharide (module M00065, partly present)
(1) 1-Phosphatidyl-D-myo-inositol <=> (GlcNAc)1 (Ino-P)1. UDP-N-acetyl-D-glucosamine + 1-Phosphatidyl-D-myo-inositol <=> UDP + G00143 (R05916, EC 2.4.1.198). Catalysed by phosphatidylinositol N-acetylglucosaminyltransferase subunit A: PIGA (138250264); phosphatidylinositol N-acetylglucosaminyltransferase subunit H: PIGH (138260389); phosphatidylinositol N-acetylglucosaminyltransferase subunit C: PIGC (138293017); phosphatidylinositol N-acetylglucosaminyltransferase subunit Q: PIGQ (138261423); phosphatidylinositol N-acetylglucosaminyltransferase subunit P: PIGP (138248708); dolichol phosphate-mannose biosynthesis regulatory protein: DPM2 (138299026); phosphatidylinositol N-acetylglucosaminyltransferase subunit Y: PIGY (138290597).
(2) (GlcNAc)1 (Ino-P)1 <=> (GlcN)1 (Ino-P)1. Reaction R05917. No gene is listed for this step.
(3) (GlcN)1 (Ino-P)1 <=> (GlcN)1 (Ino(acyl)-P)1. Reaction R05918. No gene is listed for this step.
(4) (GlcN)1 (Ino(acyl)-P)1 <=> (GlcN)1 (Ino(acyl)-P)1 (Man)1. Dolichyl phosphate D-mannose + G00145 <=> Dolichyl phosphate + G00146 (R05919, EC 2.4.1.-). Catalysed by GPI mannosyltransferase 1 subunit M: PIGM (138280231); GPI mannosyltransferase 1 subunit X: PIGX (138265679).
(5) (GlcN)1 (Ino(acyl)-P)1 (Man)1 <=> (GlcN)1 (Ino(acyl)-P)1 (Man)2. G00146 + Dolichyl phosphate D-mannose <=> G13128 + Dolichyl phosphate (R12350, EC 2.4.1.-). Catalysed by GPI mannosyltransferase 2: PIGV (138284850).
(6) (GlcN)1 (Ino(acyl)-P)1 (Man)2 <=> (GlcN)1 (Ino(acyl)-P)1 (Man)2 (EtN)1 (P)1. G13128 + Phosphatidylethanolamine <=> G00148 + 1,2-Diacyl-sn-glycerol (R12351, EC 2.7.-.-). Catalysed by GPI ethanolamine phosphate transferase 1: PIGN (138280550).
(7) (GlcN)1 (Ino(acyl)-P)1 (Man)2 (EtN)1 (P)1 <=> (GlcN)1 (Ino(acyl)-P)1 (Man)3 (EtN)1 (P)1. Dolichyl phosphate D-mannose + G00148 <=> Dolichyl phosphate + G00149 (R05922, EC 2.4.1.-). Catalysed by GPI mannosyltransferase 3: PIGB (138284046).
(8) (GlcN)1 (Ino(acyl)-P)1 (Man)3 (EtN)1 (P)1 <=> (GlcN)1 (Ino(acyl)-P)1 (Man)3 (EtN)2 (P)2. Phosphatidylethanolamine + G00149 <=> 1,2-Diacyl-sn-glycerol + G13044 (R08107, EC 2.7.-.-). Catalysed by GPI ethanolamine phosphate transferase 2/3 subunit F: PIGF (138295619); GPI ethanolamine phosphate transferase 3 subunit O: PIGO (138264166).
(9) (GlcN)1 (Ino(acyl)-P)1 (Man)3 (EtN)2 (P)2 <=> (GlcN)1 (Ino(acyl)-P)1 (Man)3 (EtN)3 (P)3. Phosphatidylethanolamine + G13044 <=> 1,2-Diacyl-sn-glycerol + G13152 (R12702, EC 2.7.-.-). Catalysed by GPI ethanolamine phosphate transferase 2/3 subunit F: PIGF; ethanolamine phosphate transferase 2 subunit G: PIGG (138297270).

## NAD biosynthesis, tryptophan => quinolinate => NAD (module M00912, partly present)
(1) L-Tryptophan <=> L-Formylkynurenine. L-Tryptophan + Oxygen <=> L-Formylkynurenine (R00678, EC 1.13.11.11, 1.13.11.52). Catalysed by tryptophan 2,3-dioxygenase: TDO2 (138303746); indoleamine 2,3-dioxygenase: 138265923.
(2) L-Formylkynurenine <=> L-Kynurenine. Reaction R01959. No gene is listed for this step.
(3) L-Kynurenine <=> 3-Hydroxy-L-kynurenine. L-Kynurenine + Oxygen + NADPH + H+ <=> 3-Hydroxy-L-kynurenine + NADP+ + H2O (R01960, EC 1.14.13.9). Catalysed by kynurenine 3-monooxygenase: KMO (138295895).
(4) 3-Hydroxy-L-kynurenine <=> 3-Hydroxyanthranilate. 3-Hydroxy-L-kynurenine + H2O <=> 3-Hydroxyanthranilate + L-Alanine (R02668, EC 3.7.1.3). Catalysed by kynureninase: KYNU (138285318).
(5) 3-Hydroxyanthranilate <=> 2-Amino-3-carboxymuconate semialdehyde. 3-Hydroxyanthranilate + Oxygen <=> 2-Amino-3-carboxymuconate semialdehyde (R02665, EC 1.13.11.6). Catalysed by 3-hydroxyanthranilate 3,4-dioxygenase: HAAO (138297242).
(6) 2-Amino-3-carboxymuconate semialdehyde <=> Quinolinate. Quinolinate + H2O <=> 2-Amino-3-carboxymuconate semialdehyde (R04293). Non-enzymatic.
(7) Quinolinate <=> Nicotinate D-ribonucleotide. Nicotinate D-ribonucleotide + Diphosphate + CO2 <=> Quinolinate + 5-Phospho-alpha-D-ribose 1-diphosphate (R03348, EC 2.4.2.19). Catalysed by nicotinate-nucleotide pyrophosphorylase (carboxylating): QPRT (138304382).
(8) Nicotinate D-ribonucleotide <=> Deamino-NAD+. ATP + Nicotinate D-ribonucleotide <=> Diphosphate + Deamino-NAD+ (R03005, EC 2.7.7.1, 2.7.7.18). Catalysed by nicotinamide mononucleotide adenylyltransferase: NMNAT2 (138293054), NMNAT1 (138301087).
(9) Deamino-NAD+ <=> NAD+. ATP + Deamino-NAD+ + L-Glutamine + H2O <=> AMP + Diphosphate + NAD+ + L-Glutamate (R00257, EC 6.3.5.1). Catalysed by NAD+ synthase (glutamine-hydrolysing): NADSYN1 (138283802).

## De novo pyrimidine biosynthesis, glutamine (+ PRPP) => UMP (module M00051, partly present)
(1) L-Glutamine <=> Carbamoyl phosphate. 2 ATP + L-Glutamine + HCO3- + H2O <=> 2 ADP + Orthophosphate + L-Glutamate + Carbamoyl phosphate (R00575, EC 6.3.5.5). Catalysed by carbamoyl-phosphate synthase / aspartate carbamoyltransferase / dihydroorotase: CAD (138295357).
(2) Carbamoyl phosphate <=> N-Carbamoyl-L-aspartate. Carbamoyl phosphate + L-Aspartate <=> Orthophosphate + N-Carbamoyl-L-aspartate (R01397, EC 2.1.3.2). Catalysed by carbamoyl-phosphate synthase / aspartate carbamoyltransferase / dihydroorotase: CAD.
(3) N-Carbamoyl-L-aspartate <=> (S)-Dihydroorotate. (S)-Dihydroorotate + H2O <=> N-Carbamoyl-L-aspartate (R01993, EC 3.5.2.3). Catalysed by carbamoyl-phosphate synthase / aspartate carbamoyltransferase / dihydroorotase: CAD.
(4) (S)-Dihydroorotate <=> Orotate. (S)-Dihydroorotate + Quinone <=> Orotate + Hydroquinone (R01868, EC 1.3.5.2). Catalysed by dihydroorotate dehydrogenase: DHODH (138267623).
(5) Orotate + 5-Phospho-alpha-D-ribose 1-diphosphate <=> Orotidine 5'-phosphate. Orotidine 5'-phosphate + Diphosphate <=> Orotate + 5-Phospho-alpha-D-ribose 1-diphosphate (R01870, EC 2.4.2.10). Catalysed by uridine monophosphate synthetase: UMPS (138285103).
(6) Orotidine 5'-phosphate <=> UMP. Orotidine 5'-phosphate <=> UMP + CO2 (R00965, EC 4.1.1.23). Catalysed by uridine monophosphate synthetase: UMPS.

## Tryptophan metabolism, tryptophan => kynurenine => 2-aminomuconate (module M00038, partly present)
(1) L-Tryptophan <=> L-Formylkynurenine. Reaction R00678 (TDO2, 138265923), as in step 1 of module M00912.
(2) L-Formylkynurenine <=> L-Kynurenine. Reaction R01959. No gene is listed for this step.
(3) L-Kynurenine <=> 3-Hydroxy-L-kynurenine. Reaction R01960 (KMO), as in step 3 of module M00912.
(4) 3-Hydroxy-L-kynurenine <=> 3-Hydroxyanthranilate. Reaction R02668 (KYNU), as in step 4 of module M00912.
(5) 3-Hydroxyanthranilate <=> 2-Amino-3-carboxymuconate semialdehyde. Reaction R02665 (HAAO), as in step 5 of module M00912.
(6) 2-Amino-3-carboxymuconate semialdehyde <=> 2-Aminomuconate semialdehyde. 2-Amino-3-carboxymuconate semialdehyde <=> 2-Aminomuconate semialdehyde + CO2 (R04323, EC 4.1.1.45). Catalysed by aminocarboxymuconate-semialdehyde decarboxylase: ACMSD (138283374).
(7) 2-Aminomuconate semialdehyde <=> 2-Aminomuconate. 2-Aminomuconate semialdehyde + NAD+ + H2O <=> 2-Aminomuconate + H+ + NADH (R03889, EC 1.2.1.32). Catalysed by aminomuconate-semialdehyde dehydrogenase: ALDH8A1 (138297350).

## Malonate semialdehyde pathway, propanoyl-CoA => acetyl-CoA (module M00013, partly present)
(1) Propanoyl-CoA <=> Propenoyl-CoA. Electron-transferring flavoprotein + Propanoyl-CoA <=> Reduced electron-transferring flavoprotein + Propenoyl-CoA (R04432, EC 1.3.8.1). Catalysed by butyryl-CoA dehydrogenase: ACADS. Alternatively: Propanoyl-CoA + Oxygen <=> Propenoyl-CoA + Hydrogen peroxide (R12356, EC 1.3.3.6). Catalysed by acyl-CoA oxidase: ACOX1, 138246033, ACOX3.
(2) Propenoyl-CoA <=> 3-Hydroxypropionyl-CoA. 3-Hydroxypropionyl-CoA <=> Propenoyl-CoA + H2O (R03045, EC 4.2.1.17). Catalysed by enoyl-CoA hydratase: ECHS1; enoyl-CoA hydratase / 3-hydroxyacyl-CoA dehydrogenase / 3,2-trans-enoyl-CoA isomerase: 138285624; enoyl-CoA hydratase / long-chain 3-hydroxyacyl-CoA dehydrogenase: HADHA.
(3) 3-Hydroxypropionyl-CoA <=> 3-Hydroxypropanoate. 3-Hydroxypropanoate + CoA <=> 3-Hydroxypropionyl-CoA + H2O (R03158, EC 3.1.2.4). Catalysed by 3-hydroxyisobutyryl-CoA hydrolase: HIBCH (138285656).
(4) 3-Hydroxypropanoate <=> 3-Oxopropanoate. Reaction R01608. No gene is listed for this step.
(5) 3-Oxopropanoate <=> Acetyl-CoA. 3-Oxopropanoate + CoA + NAD+ <=> Acetyl-CoA + CO2 + NADH + H+ (R00705, EC 1.2.1.18, 1.2.1.27). Catalysed by malonate-semialdehyde dehydrogenase (acetylating) / methylmalonate-semialdehyde dehydrogenase: ALDH6A1 (138260222). Alternatively: 3-Oxopropanoate + CoA + NADP+ <=> Acetyl-CoA + CO2 + NADPH + H+ (R00706, EC 1.2.1.18). Catalysed by malonate-semialdehyde dehydrogenase (acetylating) / methylmalonate-semialdehyde dehydrogenase: ALDH6A1.

## Glucuronate pathway (uronate pathway) (module M00014, partly present)
(1) UDP-glucose <=> UDP-glucuronate. Reaction R00286 (138245650, UGDH), as in step 2 of module M00129.
(2) UDP-glucuronate <=> beta-D-Glucuronoside. Reaction R01383. No gene is listed for this step.
(3) beta-D-Glucuronoside <=> D-Glucuronate. Reaction R01478 (GUSB, KL), as in step 4 of module M00129.
(4) D-Glucuronate <=> L-Gulonate. Reaction R01481 (138265190, AKR1A1), as in step 5 of module M00129.
(5) L-Gulonate <=> 3-Dehydro-L-gulonate. L-Gulonate + NAD+ <=> 3-Dehydro-L-gulonate + NADH + H+ (R02640, EC 1.1.1.45). Catalysed by L-gulonate 3-dehydrogenase: CRYL1 (138248585).
(6) 3-Dehydro-L-gulonate <=> L-Xylulose. Reaction R01905. No gene is listed for this step.
(7) L-Xylulose <=> Xylitol. Reaction R01904. No gene is listed for this step.
(8) Xylitol <=> D-Xylulose. Xylitol + NAD+ <=> D-Xylulose + NADH + H+ (R01896, EC 1.1.1.14). Catalysed by L-iditol 2-dehydrogenase: SORD (138283995).
(9) D-Xylulose <=> D-Xylulose 5-phosphate. ATP + D-Xylulose <=> ADP + D-Xylulose 5-phosphate (R01639, EC 2.7.1.17). Catalysed by xylulokinase: XYLB (138261762).

## Heme biosynthesis, bacteria, glutamyl-tRNA => coproporphyrin III => heme (module M00926, partly present)
(1) L-Glutamyl-tRNA(Glu) <=> (S)-4-Amino-5-oxopentanoate. Reaction R04109. No gene is listed for this step.
(2) (S)-4-Amino-5-oxopentanoate <=> 5-Aminolevulinate. Reaction R02272. No gene is listed for this step.
(3) 5-Aminolevulinate <=> Porphobilinogen. Reaction R00036 (ALAD), as in step 2 of module M00868.
(4) Porphobilinogen <=> Hydroxymethylbilane. Reaction R00084 (HMBS), as in step 3 of module M00868.
(5) Hydroxymethylbilane <=> Uroporphyrinogen III. Reaction R03165 (UROS), as in step 4 of module M00868.
(6) Uroporphyrinogen III <=> Coproporphyrinogen III. Reaction R03197 (UROD), as in step 5 of module M00868.
(7) Coproporphyrinogen III <=> Coproporphyrin III. Coproporphyrinogen III + 3 Oxygen <=> Coproporphyrin III + 3 Hydrogen peroxide (R04178, EC 1.3.3.15). Catalysed by protoporphyrinogen/coproporphyrinogen III oxidase: PPOX.
(8) Coproporphyrin III <=> Fe-coproporphyrin III. Fe-coproporphyrin III + 2 H+ <=> Coproporphyrin III + Fe2+ (R11329, EC 4.99.1.9). Catalysed by protoporphyrin/coproporphyrin ferrochelatase: FECH.
(9) Fe-coproporphyrin III <=> Heme. Reaction R11522. No gene is listed for this step.

## Ubiquinone biosynthesis, eukaryotes, 4-hydroxybenzoate + polyprenyl-PP => ubiquinone (module M00128, partly present)
(1) 4-Hydroxybenzoate + all-trans-Polyprenyl diphosphate <=> 4-Hydroxy-3-polyprenylbenzoate. Reaction R05000. No gene is listed for this step.
(2) 4-Hydroxy-3-polyprenylbenzoate <=> 3,4-Dihydroxy-5-polyprenylbenzoate. 4-Hydroxy-3-polyprenylbenzoate + 2 Reduced [2Fe-2S] ferredoxin + Oxygen + 2 H+ <=> 3,4-Dihydroxy-5-polyprenylbenzoate + 2 Oxidized [2Fe-2S] ferredoxin + H2O (R08770, EC 1.14.15.45). Catalysed by 4-hydroxy-3-polyprenylbenzoate 5-hydroxylase / 2-methoxy-6-polyprenylphenol 4-hydroxylase: COQ6 (138260226).
(3) 3,4-Dihydroxy-5-polyprenylbenzoate <=> 3-Methoxy-4-hydroxy-5-polyprenylbenzoate. 3,4-Dihydroxy-5-polyprenylbenzoate + S-Adenosyl-L-methionine <=> 3-Methoxy-4-hydroxy-5-polyprenylbenzoate + S-Adenosyl-L-homocysteine (R08771, EC 2.1.1.114). Catalysed by polyprenyldihydroxybenzoate methyltransferase / 3-demethylubiquinol 3-O-methyltransferase: COQ3 (138296429).
(4) 3-Methoxy-4-hydroxy-5-polyprenylbenzoate <=> 2-Polyprenyl-6-methoxyphenol. 3-Methoxy-4-hydroxy-5-polyprenylbenzoate <=> 2-Polyprenyl-6-methoxyphenol + CO2 (R08772, EC 4.1.1.130). Catalysed by 4-hydroxy-3-methoxy-5-polyprenylbenzoate decarboxylase: COQ4 (138301202).
(5) 2-Polyprenyl-6-methoxyphenol <=> 2-Methoxy-6-all-trans-polyprenyl-1,4-benzoquinol. 2-Polyprenyl-6-methoxyphenol + 2 Reduced [2Fe-2S] ferredoxin + Oxygen + 2 H+ <=> 2-Methoxy-6-all-trans-polyprenyl-1,4-benzoquinol + 2 Oxidized [2Fe-2S] ferredoxin + H2O (R13426, EC 1.14.15.46). Catalysed by 4-hydroxy-3-polyprenylbenzoate 5-hydroxylase / 2-methoxy-6-polyprenylphenol 4-hydroxylase: COQ6.
(6) 2-Methoxy-6-all-trans-polyprenyl-1,4-benzoquinol <=> 5-Methoxy-2-methyl-3-(all-trans-polyprenyl)benzene-1,4-diol. Reaction R09737. No gene is listed for this step.
(7) 5-Methoxy-2-methyl-3-(all-trans-polyprenyl)benzene-1,4-diol => 2-Polyprenyl-3-methyl-6-methoxy-1,4-benzoquinone. Reaction R13456. No gene is listed for this step.
(8) 2-Polyprenyl-3-methyl-6-methoxy-1,4-benzoquinone <=> 2-Polyprenyl-3-methyl-5-hydroxy-6-methoxy-1,4-benzoquinone. 2-Polyprenyl-3-methyl-6-methoxy-1,4-benzoquinone + NADH + Oxygen <=> 2-Polyprenyl-3-methyl-5-hydroxy-6-methoxy-1,4-benzoquinone + NAD+ + H2O (R13408, EC 1.14.13.253). Catalysed by 3-demethoxyubiquinone 3-hydroxylase (NADH): COQ7 (138261363).
(9) 2-Polyprenyl-3-methyl-5-hydroxy-6-methoxy-1,4-benzoquinone <=> Ubiquinone. 2-Polyprenyl-3-methyl-5-hydroxy-6-methoxy-1,4-benzoquinone + S-Adenosyl-L-methionine <=> Ubiquinone + S-Adenosyl-L-homocysteine (R08781, EC 2.1.1.64). Catalysed by polyprenyldihydroxybenzoate methyltransferase / 3-demethylubiquinol 3-O-methyltransferase: COQ3.

## NAD biosynthesis, aspartate => quinolinate => NAD (module M00115, partly present)
(1) L-Aspartate <=> Iminoaspartate. L-Aspartate + NAD+ <=> Iminoaspartate + NADH + H+ (R07410, EC 1.4.1.21). Catalysed by aspartate dehydrogenase: ASPDH (138246409). Alternatively: L-Aspartate + NADP+ <=> Iminoaspartate + NADPH + H+ (R07407, EC 1.4.1.21). Catalysed by aspartate dehydrogenase: ASPDH.
(2) Iminoaspartate <=> Quinolinate. Reaction R04292. No gene is listed for this step.
(3) Quinolinate <=> Nicotinate D-ribonucleotide. Reaction R03348 (QPRT), as in step 7 of module M00912.
(4) Nicotinate D-ribonucleotide <=> Deamino-NAD+. Reaction R03005 (NMNAT2, NMNAT1), as in step 8 of module M00912.
(5) Deamino-NAD+ <=> NAD+. Reaction R00257 (NADSYN1), as in step 9 of module M00912.

## Purine degradation, xanthine => urea (module M00546, partly present)
(1) Xanthine <=> Urate. Reaction R02103 (XDH, 138295473), as in step 7 of module M00958. Alternatively: Reaction R02107 (XDH, 138295473), as in step 7 of module M00958.
(2) Urate <=> 5-Hydroxyisourate. Urate + Oxygen + H2O <=> 5-Hydroxyisourate + Hydrogen peroxide (R02106, EC 1.7.3.3). Catalysed by urate oxidase: 138294197.
(3) 5-Hydroxyisourate <=> 5-Hydroxy-2-oxo-4-ureido-2,5-dihydro-1H-imidazole-5-carboxylate. Reaction R06601. No gene is listed for this step.
(4) 5-Hydroxy-2-oxo-4-ureido-2,5-dihydro-1H-imidazole-5-carboxylate <=> (S)-Allantoin. 5-Hydroxy-2-oxo-4-ureido-2,5-dihydro-1H-imidazole-5-carboxylate <=> (S)-Allantoin + CO2 (R06604, EC 4.1.1.97). Catalysed by 2-oxo-4-hydroxy-4-carboxy-5-ureidoimidazoline decarboxylase: URAD (138249212).
(5) (S)-Allantoin <=> Allantoate. (S)-Allantoin + H2O <=> Allantoate (R02425, EC 3.5.2.5). Catalysed by allantoinase: 138266621.
(6) Allantoate <=> Urea. Reaction R02422. No gene is listed for this step.

## Tyrosine degradation, tyrosine => homogentisate (module M00044, partly present)
(1) L-Tyrosine <=> 3-(4-Hydroxyphenyl)pyruvate. L-Tyrosine + 2-Oxoglutarate <=> 3-(4-Hydroxyphenyl)pyruvate + L-Glutamate (R00734, EC 2.6.1.1, 2.6.1.5). Catalysed by tyrosine aminotransferase: TAT; aspartate aminotransferase, cytoplasmic: GOT1L1 (138265593), GOT1 (138300371); aspartate aminotransferase, mitochondrial: GOT2 (138268091).
(2) 3-(4-Hydroxyphenyl)pyruvate <=> Homogentisate. Reaction R02521. No gene is listed for this step.
(3) Homogentisate <=> 4-Maleylacetoacetate. Homogentisate + Oxygen <=> 4-Maleylacetoacetate (R02519, EC 1.13.11.5). Catalysed by homogentisate 1,2-dioxygenase: HGD (138248794).
(4) 4-Maleylacetoacetate <=> 4-Fumarylacetoacetate (R03181, EC 5.2.1.2). Catalysed by maleylacetoacetate isomerase: GSTZ1 (138260175).
(5) 4-Fumarylacetoacetate <=> Acetoacetate + Fumarate. Acetoacetate + Fumarate <=> 4-Fumarylacetoacetate + H2O (R01364, EC 3.7.1.2). Catalysed by fumarylacetoacetase: FAH (138284330).

## Lipoic acid biosynthesis, plants and bacteria, octanoyl-ACP => dihydrolipoyl-E2/H (module M00881, partly present)
(1) Octanoyl-[acp] <=> [Lipoyl-carrier protein E2]-N6-octanoyl-L-lysine. Octanoyl-[acp] + Lipoyl-carrier protein E2 <=> [Lipoyl-carrier protein E2]-N6-octanoyl-L-lysine + Acyl-carrier protein (R12427, EC 2.3.1.181). Catalysed by lipoyltransferase 1: LIPT1.
(2) [Lipoyl-carrier protein E2]-N6-octanoyl-L-lysine <=> Enzyme N6-(dihydrolipoyl)lysine. [Lipoyl-carrier protein E2]-N6-octanoyl-L-lysine + [Fe-S] cluster scaffold protein carrying a [4Fe-4S]2+ cluster + 2 S-Adenosyl-L-methionine + 2 Reduced [2Fe-2S] ferredoxin + 8 H+ <=> Enzyme N6-(dihydrolipoyl)lysine + [Fe-S] cluster scaffold protein + 2 Hydrogen sulfide + 4 Fe2+ + 2 L-Methionine + 2 5'-Deoxyadenosine + 2 Oxidized [2Fe-2S] ferredoxin (R12423, EC 2.8.1.8). Catalysed by lipoyl synthase: LIAS.
(3) From the substrate of step 1: Octanoyl-[acp] <=> [Glycine cleavage system H]-N6-octanoyl-L-lysine. Reaction R12428 (LIPT2), as in step 1 of module M00883.
(4) [Glycine cleavage system H]-N6-octanoyl-L-lysine <=> Dihydrolipoylprotein. Reaction R12424 (LIAS), as in step 2 of module M00883.

## Betaine degradation, bacteria, betaine => pyruvate (module M00975, partly present)
(1) Betaine <=> N,N-Dimethylglycine. Reaction R13016. No gene is listed for this step.
(2) N,N-Dimethylglycine <=> Sarcosine. Reaction R01565 (DMGDH), as in step 2 of module M00974.
(3) Sarcosine <=> Glycine. Sarcosine + H2O + Oxygen <=> Glycine + Formaldehyde + Hydrogen peroxide (R00610, EC 1.5.3.1). Catalysed by sarcosine oxidase / L-pipecolate oxidase: PIPOX (138285819).
(4) Glycine <=> L-Serine. Reaction R00945 (SHMT1, SHMT2), as in step 1 of module M00141.
(5) L-Serine <=> Pyruvate. L-Serine <=> Pyruvate + Ammonia (R00220, EC 4.3.1.17, 4.3.1.19). Catalysed by threonine dehydratase: 138300599; L-serine/L-threonine ammonia-lyase: 138266127.

## GDP-D-Rha4N biosynthesis, Fru-6P => GDP-D-Rha4N (module M01006, partly present)
(1) D-Fructose 6-phosphate <=> D-Mannose 6-phosphate. D-Mannose 6-phosphate <=> D-Fructose 6-phosphate (R00772, EC 5.3.1.8). Catalysed by mannose-6-phosphate isomerase: MPI (138283919).
(2) D-Mannose 6-phosphate <=> D-Mannose 1-phosphate. Reaction R01818 (PMM2, PMM1), as in step 2 of module M01015.
(3) D-Mannose 1-phosphate <=> GDP-mannose. Reaction R00885 (GMPPB, GMPPA), as in step 3 of module M01015.
(4) GDP-mannose <=> GDP-4-dehydro-6-deoxy-D-mannose. GDP-mannose <=> GDP-4-dehydro-6-deoxy-D-mannose + H2O (R00888, EC 4.2.1.47). Catalysed by GDPmannose 4,6-dehydratase: GMDS (138268330).
(5) GDP-4-dehydro-6-deoxy-D-mannose <=> GDP-4-amino-4,6-dideoxy-alpha-D-mannose. Reaction R10460. No gene is listed for this step.

## Methionine degradation (module M00035, partly present)
(1) L-Methionine <=> S-Adenosyl-L-methionine. Reaction R00177 (MAT2B, MAT2A, 138300926), as in step 1 of module M00034.
(2) S-Adenosyl-L-methionine <=> S-Adenosyl-L-homocysteine. S-Adenosyl-L-methionine + DNA cytosine <=> S-Adenosyl-L-homocysteine + 5-Methylcytosine in DNA (R04858, EC 2.1.1.37). Catalysed by DNA (cytosine-5)-methyltransferase 1: DNMT1 (138293894); DNA (cytosine-5)-methyltransferase 3: DNMT3A (138295382).
(3) S-Adenosyl-L-homocysteine <=> L-Homocysteine. S-Adenosyl-L-homocysteine + H2O <=> Adenosine + L-Homocysteine (R00192, EC 3.13.2.1). Catalysed by adenosylhomocysteinase: AHCYL2 (138288109), AHCYL1 (138299787), AHCY (138304089).
(4) L-Serine + L-Homocysteine <=> L-Cystathionine. Reaction R01290. No gene is listed for this step.

## Dermatan sulfate degradation (module M00076, partly present)
(1) Dermatan sulfate <=> (GalNAc)2 (GlcA)1 (LIdoA)1 (S)3. Reaction R07820. No gene is listed for this step.
(2) (GalNAc)2 (GlcA)1 (LIdoA)1 (S)3 <=> (GalNAc)2 (GlcA)1 (LIdoA)1 (S)2. G13041 + H2O <=> G13042 + Sulfate (R07821, EC 3.1.6.13). Catalysed by iduronate 2-sulfatase: IDS.
(3) (GalNAc)2 (GlcA)1 (LIdoA)1 (S)2 <=> (GalNAc)2 (GlcA)1 (S)2. G13042 + H2O <=> G12336 + L-Iduronic acid (R07822, EC 3.2.1.76). Catalysed by L-iduronidase: IDUA.
(4) (GalNAc)2 (GlcA)1 (S)2 <=> (GalNAc)2 (GlcA)1 (S)1. G12336 + H2O <=> G13043 + Sulfate (R07823, EC 3.1.6.12). Catalysed by arylsulfatase B: ARSB (138284487).
(5) (GalNAc)2 (GlcA)1 (S)1 <=> DWA-2. Reaction R07824. No gene is listed for this step.

## Fatty acid biosynthesis, initiation (module M00082, partly present)
(1) Acetyl-CoA <=> Malonyl-CoA. ATP + Acetyl-CoA + HCO3- <=> ADP + Orthophosphate + Malonyl-CoA (R00742, EC 6.4.1.2). Catalysed by acetyl-CoA carboxylase / biotin carboxylase 2: ACACB (138266226); acetyl-CoA carboxylase / biotin carboxylase 1: ACACA (138286388).
(2) Malonyl-CoA <=> Malonyl-[acyl-carrier protein]. Malonyl-CoA + Acyl-carrier protein <=> CoA + Malonyl-[acyl-carrier protein] (R01626, EC 2.3.1.39). Catalysed by [acyl-carrier-protein] S-malonyltransferase: MCAT (138287671).
(3) From the substrate of step 1: Acetyl-CoA <=> Acetyl-[acyl-carrier protein]. Reaction R01624. No gene is listed for this step.
(4) Acetyl-[acyl-carrier protein] + Malonyl-[acyl-carrier protein] <=> Acetoacetyl-[acp]. Acetyl-[acyl-carrier protein] + Malonyl-[acyl-carrier protein] <=> Acetoacetyl-[acp] + CO2 + Acyl-carrier protein (R04355, EC 2.3.1.179). Catalysed by 3-oxoacyl-[acyl-carrier-protein] synthase II: OXSM (138262193).

## C21-Steroid hormone biosynthesis, progesterone => corticosterone/aldosterone (module M00108, partly present)
(1) Progesterone <=> 11-Deoxycorticosterone. Progesterone + [Reduced NADPH---hemoprotein reductase] + Oxygen <=> 11-Deoxycorticosterone + [Oxidized NADPH---hemoprotein reductase] + H2O (R02213, EC 1.14.14.16). Catalysed by steroid 21-monooxygenase: CYP21A2.
(2) 11-Deoxycorticosterone <=> Corticosterone. 11-Deoxycorticosterone + 2 Reduced ferredoxin + Oxygen + 2 H+ <=> Corticosterone + 2 Oxidized ferredoxin + H2O (R03851, EC 1.14.15.4). Catalysed by steroid 11beta-monooxygenase: 138274973.
(3) Corticosterone <=> 18-Hydroxycorticosterone. Reaction R03262. No gene is listed for this step.
(4) 18-Hydroxycorticosterone <=> Aldosterone. Reaction R03263. No gene is listed for this step.

## GABA biosynthesis, eukaryotes, putrescine => GABA (module M00135, partly present)
(1) Putrescine <=> N-Acetylputrescine. Reaction R01156. No gene is listed for this step.
(2) N-Acetylputrescine <=> N4-Acetylaminobutanal. N-Acetylputrescine + H2O + Oxygen <=> N4-Acetylaminobutanal + Ammonia + Hydrogen peroxide (R04025, EC 1.4.3.4). Catalysed by monoamine oxidase: 138249943.
(3) N4-Acetylaminobutanal <=> 4-Acetamidobutanoate. N4-Acetylaminobutanal + NAD+ + H2O <=> 4-Acetamidobutanoate + NADH + H+ (R05050, EC 1.2.1.3). Catalysed by aldehyde dehydrogenase (NAD+): ALDH16A1 (138246321), ALDH2 (138266254), ALDH3A2 (138285873), ALDH1B1 (138296960); aldehyde dehydrogenase family 9 member A1: ALDH9A1 (138292755); aldehyde dehydrogenase family 7 member A1: ALDH7A1.
(4) 4-Acetamidobutanoate <=> 4-Aminobutanoate. Reaction R01987. No gene is listed for this step.

## Phosphatidylethanolamine (PE) biosynthesis, ethanolamine => PE (module M00092, partly present)
(1) Ethanolamine <=> Ethanolamine phosphate. ATP + Ethanolamine <=> ADP + Ethanolamine phosphate (R01468, EC 2.7.1.82). Catalysed by ethanolamine kinase: ETNK1 (138287767), ETNK2 (138299851); choline/ethanolamine kinase: CHKA, CHKB.
(2) Ethanolamine phosphate <=> CDP-ethanolamine. Reaction R02038. No gene is listed for this step.
